One subsystem of iEco1301_UTI89 (cslavenc/allofbiologyateth), a genome-scale metabolic model of an organism or community that the file does not name: 8 reactions and 10 genes.

1. Aminoacetone:oxygen oxidoreductase(deaminating)(flavin-containing)
   O2 + H2O + Aminoacetone → Hydrogen peroxide + Ammonium + Methylglyoxal  (cytosol)
   Genes: NONE

2. aldose reductase (methylglyoxal)
   H+ + Methylglyoxal + NADPH → Acetol + NADP+  (cytosol)
   Genes: (UTI89_C3465) or (UTI89_C0226) or (UTI89_C1996) or (UTI89_C3454)

3. glyoxalase III
   Methylglyoxal + H2O → D-Lactate + H+  (cytosol)
   Genes: NONE

4. D-Lactaldehyde:NAD+ 1-oxidoreductase, EC 1.1.1.21
   H+ + Methylglyoxal + NADH → D-Lactaldehyde + NAD+  (cytosol)
   Genes: UTI89_C4581

5. lacaldehyde reductase (R-propane-1,2-diol forming), EC 1.1.1.77
   NADH + H+ + D-Lactaldehyde ⇌ (R)-Propane-1,2-diol + NAD+  (cytosol)
   Genes: NONE

6. lactoylglutathione lyase, EC 4.4.1.5
   Reduced glutathione + Methylglyoxal → (R)-S-Lactoylglutathione  (cytosol)
   Genes: (UTI89_C1861) or (UTI89_C0202)

7. hydroxyacylglutathione hydrolase, EC 3.1.2.6
   (R)-S-Lactoylglutathione + H2O → Reduced glutathione + D-Lactate + H+  (cytosol)
   Genes: UTI89_C0231

8. methylglyoxal synthase, EC 4.2.3.3
   Dihydroxyacetone phosphate → Phosphate + Methylglyoxal  (cytosol)
   Genes: UTI89_C1037

Genes: NONE, UTI89_C3465, UTI89_C0226, UTI89_C1996, UTI89_C3454, UTI89_C0231, UTI89_C4581, UTI89_C1861, UTI89_C0202, UTI89_C1037

Subsystem: Methylglyoxal Metabolism